One subsystem of Paracoccus_seperateNitrification_completeMedia (Riemer1818/cattlelyst_models_2021), a genome-scale metabolic model of Paracoccus denitrificans: 10 reactions and 8 genes.
The model file names no subsystems; reactions are grouped by the subsystem or pathway that their identifiers have in BiGG, VMH, KEGG or MetaCyc, so a group may be only a fragment of its pathway.

reaction | equation | compartment | EC | gene rule | PMID
1D myo Inositol 1 phosphate phosphohydrolase | H2O + Inositol 1-phosphate -> Phosphate + L-Inositol | cytosol_0 | 3.1.3.25 | fig|266.10.peg.4257 or fig|266.10.peg.4871 | -
1-phosphatidyl-1D-myo-inositol-3,4-bisphosphate 4-phosphohydrolase | H2O + 1-Phosphatidyl-1D-myo-inositol 3,4-bisphosphate <-> Phosphate + H+ + 1-Phosphatidyl-1D-myo-inositol 3-phosphate | cytosol_0 | 3.1.3.66 | fig|266.10.peg.5079 | -
D-myo-Inositol-3,4-bisphosphate 4-phosphohydrolase | H2O + Inositol 3,4-bisphosphate <-> Phosphate + 2 H+ + Inositol 3-phosphate | cytosol_0 | 3.1.3.66 | fig|266.10.peg.5079 | -
5 Deoxy glucuranate isomerase | 5-Deoxy glucuronic acid <-> DKH | cytosol_0 | 5.3.1.- | fig|266.10.peg.3926 | -
myo inositol hexakisphosphate 4 phosphohydrolase | H2O + Phytate <-> Phosphate + H+ + Inositol 1,2,3,5,6-pentakisphosphate | cytosol_0 | 3.1.3.26, 3.1.3.62 | fig|266.10.peg.765 | -
1D myo Inositol 4 phosphate phosphohydrolase | H2O + Inositol 4-phosphate -> Phosphate + L-Inositol | cytosol_0 | 3.1.3.25 | fig|266.10.peg.4871 or fig|266.10.peg.4257 | -
ATP:1D-myo-inositol-1,4,5-trisphosphate 3-phosphotransferase | ATP + Ins(1,4,5)P3 <-> ADP + Inositol 1,3,4,5-tetrakisphosphate | cytosol_0 | 2.7.1.127 | fig|266.10.peg.4570 | -
D-myo-Inositol 1,3,4,5-tetrakisphosphate 5-phosphohydrolase | H2O + Inositol 1,3,4,5-tetrakisphosphate <-> Phosphate + H+ + Inositol 1,3,4-trisphosphate | cytosol_0 | 3.1.3.56 | fig|266.10.peg.1537 | -
2,4,6/3,5-Pentahydroxycyclohexanone hydro-lyase | 2-Inosose -> H2O + DKDI | cytosol_0 | 4.2.1.44 | fig|266.10.peg.3924 | -
D-myo-Inositol-1,4,5-trisphosphate 5-phosphohydrolase | H2O + Ins(1,4,5)P3 <-> Phosphate + H+ + Inositol 1,4-bisphosphate | cytosol_0 | 3.1.3.56, 3.1.3.56- | fig|266.10.peg.1537 | -

Genes: fig|266.10.peg.4257, fig|266.10.peg.4871, fig|266.10.peg.5079, fig|266.10.peg.3926, fig|266.10.peg.765, fig|266.10.peg.1537, fig|266.10.peg.4570, fig|266.10.peg.3924

Subsystem: Inositol phosphate metabolism